KBase model GCF_000024565.1: genome-scale metabolic model of Streptobacillus moniliformis DSM 12112

The model has 848 reactions, 834 metabolites and 391 genes. Metabolites by compartment: cytosol 760, extracellular space 74.
The model file names no subsystems; reactions are grouped by the subsystem or pathway that their identifiers have in BiGG, VMH, KEGG or MetaCyc, so a group may be only a fragment of its pathway.

Subsystems (reactions, genes):
- Reactions with no subsystem: 165, 140
- Glycerophospholipid metabolism: 76, 6
- Exchange and demand reactions: 76, 0
- Purine metabolism: 52, 31
- Pyrimidine metabolism: 40, 27
- Transport: 39, 29
- Transport, Inner Membrane: 28, 43
- Porphyrin and chlorophyll metabolism: 18, 3
- Glycolysis / Gluconeogenesis: 17, 15
- Lipopolysaccharide biosynthesis: 16, 0
- Pantothenate and CoA biosynthesis: 14, 6
- Fatty acid biosynthesis: 13, 3
- Amino sugar and nucleotide sugar metabolism: 12, 11
- Ubiquinone and other terpenoid-quinone biosynthesis: 12, 2
- Nicotinate and nicotinamide metabolism: 11, 6
- Lipopolysaccharide Biosynthesis / Recycling: 10, 0
- Lysine biosynthesis: 9, 5
- Pentose and glucuronate interconversions: 9, 6
- Riboflavin metabolism: 9, 1
- Terpenoid backbone biosynthesis: 9, 6
- Pentose phosphate pathway: 9, 11
- Phenylalanine, tyrosine and tryptophan biosynthesis: 9, 1
- Arginine and proline metabolism: 8, 2
- Glycine, serine and threonine metabolism: 7, 6
- Valine, leucine and isoleucine degradation: 7, 1
- Cysteine and methionine metabolism: 6, 3
- Fatty acid elongation: 6, 1
- Starch and sucrose metabolism: 6, 4
- Alanine, aspartate and glutamate metabolism: 6, 4
- One carbon pool by folate: 6, 3
- Peptidoglycan biosynthesis: 5, 3
- Galactose metabolism: 5, 6
- Inorganic Ion Transport and Metabolism: 4, 3
- Phenylalanine metabolism: 4, 1
- Fatty Acid Degradation: 4, 1
- Pyruvate metabolism: 4, 5
- Thiamine metabolism: 4, 1
- Folate biosynthesis: 4, 0
- Histidine metabolism: 4, 0
- Streptomycin biosynthesis: 4, 0
- Nitrogen metabolism: 4, 0
- Methane metabolism: 3, 3
- Propanoate metabolism: 3, 4
- Ascorbate and aldarate metabolism: 3, 1
- D-Glutamine and D-glutamate metabolism: 3, 3
- Glyoxylate and dicarboxylate metabolism: 3, 2
- Cofactor and Prosthetic Group Biosynthesis: 3, 2
- Valine, leucine and isoleucine biosynthesis: 3, 0
- Tryptophan metabolism: 3, 0
- Tyrosine metabolism: 3, 0
- Vitamin B6 metabolism: 2, 3
- Taurine and hypotaurine metabolism: 2, 3
- Fructose and mannose metabolism: 2, 2
- Oxidative Phosphorylation: 2, 1
- Carbon fixation in photosynthetic organisms: 2, 5
- Synthesis and degradation of ketone bodies: 2, 1
- Glutathione metabolism: 2, 4
- Alternate Carbon Metabolism: 2, 2
- D-Alanine metabolism: 2, 1
- Transport, extracellular: 2, 1
- long-chain fatty acid activation: 2, 2
- Lipid A-core biosynthesis (E. coli K-12): 2, 0
- Sulfur metabolism: 2, 0
- superpathway of chorismate metabolism: 2, 0
- Caffeine metabolism: 2, 0
- Benzoate degradation: 2, 0
- (aminomethyl)phosphonate degradation: 1, 1
- Transport, Vacuolar: 1, 0
- superpathway of phospholipid biosynthesis I (bacteria): 1, 1
- Lipoic acid metabolism: 1, 1
- superoxide radicals degradation: 1, 1
- choline-O-sulfate degradation: 1, 1
- Lysine degradation: 1, 0
- glucose and glucose-1-phosphate degradation: 1, 1
- rubber biosynthesis: 1, 1
- glycerol degradation V: 1, 1
- ATP biosynthesis: 1, 5
- Carbohydrates and related molecules: 1, 1
- Butanoate metabolism: 1, 2
- acetoin degradation: 1, 4
- Glycerolipid metabolism: 1, 2
- Channel-type facilitator: 1, 2
- Nucleotide Metabolism: 1, 1
- sedoheptulose bisphosphate bypass: 1, 1
- Transport, periplasmatic: 1, 3
- Fatty acid activation: 1, 2
- D-arabinose degradation II: 1, 0
- Central Metabolism: 1, 0
- Valine, leucine, and isoleucine metabolism: 1, 0
- Teichoic acid biosynthesis: 1, 0
- mixed acid fermentation: 1, 0
- UTP and CTP dephosphorylation II: 1, 0
- beta-Alanine metabolism: 1, 0
- Cofactor Metabolism: 1, 0
- superpathway of branched chain amino acid biosynthesis: 1, 0
- Citric Acid Cycle: 1, 0
- L-leucine degradation I: 1, 0
- Fatty acid synthesis: 1, 0
- Chloroalkane and chloroalkene degradation: 1, 0
- Aminobenzoate degradation: 1, 0
- Cell Envelope Biosynthesis: 1, 0
- Toluene degradation: 1, 0
- L-lysine biosynthesis I: 1, 0
- Threonine and Lysine Metabolism: 1, 0

Biomass reaction GramNegativeBiomass auto biomass: 35.5403 H2O + 40.1102 ATP + 0.00309647 NAD + 0.00309647 NADP + 0.00309647 CoA + 0.00309647 FAD + 0.00309647 Pyridoxal phosphate + 0.00309647 S-Adenosyl-L-methionine + 0.219088 L-Glutamate + 0.00309647 Heme + 0.00309647 Mn2+ + 0.50987 Glycine + 0.00309647 Zn2+ + 0.427934 L-Alanine + 0.135407 GTP + 0.285438 L-Lysine + 0.200831 L-Aspartate + 0.00309647 GSH + 0.00309647 Sulfate + 0.246697 L-Arginine + 0.0841036 CTP + 0.219088 L-Glutamine + 0.179456 L-Serine + 0.00309647 TPP + 0.00309647 Cu2+ + 0.127801 L-Methionine + 0.0908319 UTP + 0.00309647 Ca2+ + 0.0472019 L-Tryptophan + 0.154519 L-Phenylalanine + 0.120677 L-Tyrosine + 0.0761465 L-Cysteine + 0.00309647 Tetrahydrofolate + 0.00309647 Cl- + 0.375389 L-Leucine + 0.0236203 dATP + 0.00309647 Putrescine + 0.0792636 L-Histidine + 0.184355 L-Proline + 0.200831 L-Asparagine + 0.00309647 Co2+ + 0.352233 L-Valine + 0.211073 L-Threonine + 0.00309647 Calomide + 0.00309647 10-Formyltetrahydrofolate + 0.00309647 K+ + 0.00309647 Riboflavin + 0.00842894 dGTP + 0.00309647 Mg + 0.00309647 Spermidine + 0.241799 L-Isoleucine + 0.00309647 5-Methyltetrahydrofolate + 0.00842894 dCTP + 0.0236203 TTP + 0.00309647 Siroheme + 0.0250106 Bactoprenyl diphosphate + 0.00309647 Fe2+ + 0.00309647 fe3 + 0.00309647 ACP + 0.00309647 2-Demethylmenaquinone 8 + 0.0250106 core oligosaccharide lipid A + 0.00309647 Menaquinone 8 + 0.010648 phosphatidylethanolamine dioctadecanoyl + 0.010648 Phosphatidylglycerol dioctadecanoyl + 0.00309647 Ubiquinone-8 + 0.0250106 Peptidoglycan polymer (n subunits) + 0.010648 Diisoheptadecanoylphosphatidylethanolamine + 0.010648 Dianteisoheptadecanoylphosphatidylethanolamine + 0.010648 Diisoheptadecanoylphosphatidylglycerol + 0.010648 Dianteisoheptadecanoylphosphatidylglycerol + 0.010648 Stearoylcardiolipin (B. subtilis) + 0.010648 Isoheptadecanoylcardiolipin (B. subtilis) + 0.010648 Anteisoheptadecanoylcardiolipin (B. subtilis) + Protein biosynthesis + DNA replication + RNA transcription => 40 ADP + 39.9969 Phosphate + 0.484616 PPi + 40 H+ + 0.00309647 Dimethylbenzimidazole + 0.00309647 Cobinamide + Biomass + 0.00309647 apo-ACP + 0.0250106 Peptidoglycan polymer (n-1 subunits)